Nitrogen cycle - Methanolobus mangrovi
KEGG pathway mmav01310
Organism: Methanolobus mangrovi (Prokaryotes > Archaea > Methanobacteriota > Methanolobus)
The steps and any description are KEGG's general ones. This genome's genes are matched to them by orthology.
Class: Pathway map

[Reactions]
* Nitrogen => Ammonia. 16 ATP + Nitrogen + 8 Reduced ferredoxin + 8 H+ + 16 H2O <=> 16 Orthophosphate + 16 ADP + 8 Oxidized ferredoxin + 2 Ammonia + Hydrogen (R05185, EC 1.18.6.1). Catalysed by nitrogenase molybdenum-iron protein alpha chain: nifD (RE476_08225); nitrogenase iron protein NifH: nifH (RE476_08210); nitrogenase molybdenum-iron protein beta chain: nifK (RE476_08230).

[Modules complete in this genome]
* Nitrogen fixation, nitrogen => ammonia (M00175)
